One subsystem of AGORA2 Providencia stuartii FDAARGOS 87, a genome-scale metabolic model of Providencia stuartii FDAARGOS 87, version 2.01: 30 reactions and 22 genes.
Reactions are grouped by the subsystem they have in other AGORA2 strains.

1. 3-deoxy-D-manno-octulosonic-acid 8-phosphate synthease, reversible, EC 2.5.1.55
   D-Arabinose 5-phosphate + H2O + Phosphoenolpyruvate ⇌ 3-Deoxy-D-manno-octulosonate 8-phosphate + phosphate  (cytoplasm)
   Genes: Providencia_stuartii_FDAARGOS_87__.RAST.CDS.140

2. 3-deoxy-manno-octulosonate-8-phosphatase, EC 3.1.3.45
   H2O + 3-Deoxy-D-manno-octulosonate 8-phosphate → 3-Deoxy-D-manno-2-octulosonate + phosphate  (cytoplasm)
   Genes: Providencia_stuartii_FDAARGOS_87__.RAST.CDS.3267

3. 3-deoxy-manno-octulosonate cytidylyltransferase, EC 2.7.7.38
   CTP + 3-Deoxy-D-manno-2-octulosonate → CMP-3-deoxy-D-manno-octulosonate + Diphosphate  (cytoplasm)
   Genes: Providencia_stuartii_FDAARGOS_87__.RAST.CDS.3907

4. 3-deoxy-D-manno-octulosonic acid transferase, EC 2.4.99.13
   CMP-3-deoxy-D-manno-octulosonate + KDO-lipid IV(A) ⇌ CMP + H+ + KDO(2)-lipid IV(A)  (cytoplasm)
   Genes: Providencia_stuartii_FDAARGOS_87__.RAST.CDS.2602

5. Endotoxin Synthesis (lauroyl transferase), EC 2.3.1.-
   Dodecanoyl-ACP (n-C12:0ACP) + KDO(2)-lipid IV(A) → acyl carrier protein + KDO(2)-lipid IV(A) with laurate  (cytoplasm)
   Genes: Providencia_stuartii_FDAARGOS_87__.RAST.CDS.4014 or Providencia_stuartii_FDAARGOS_87__.RAST.CDS.181 or Providencia_stuartii_FDAARGOS_87__.RAST.CDS.1301

6. Endotoxin Synthesis (myristoyl transferase), EC 2.3.1.-
   KDO(2)-lipid IV(A) with laurate + Myristoyl-ACP (n-C14:0ACP) → acyl carrier protein + KDO(2)-lipid (A)  (cytoplasm)

7. heptosyltransferase I (LPS core synthesis), EC 2.4.1.-
   ADP-L-glycero-D-manno-heptose + KDO(2)-lipid (A) → ADP + H+ + heptosyl-kdo2-lipidA  (cytoplasm)
   Genes: Providencia_stuartii_FDAARGOS_87__.RAST.CDS.2605

8. heptosyltransferase II (LPS core synthesis), EC 2.4.1.-
   ADP-L-glycero-D-manno-heptose + heptosyl-kdo2-lipidA → ADP + H+ + heptosyl-heptosyl-kdo2-lipidA  (cytoplasm)
   Genes: Providencia_stuartii_FDAARGOS_87__.RAST.CDS.2606

9. LPS heptose kinase I (LPS core synthesis), EC 2.7.1.166
   ATP + heptosyl-heptosyl-kdo2-lipidA → ADP + H+ + phospho-heptosyl-heptosyl-kdo2-lipidA  (cytoplasm)
   Genes: Providencia_stuartii_FDAARGOS_87__.RAST.CDS.2593

10. heptosyltransferase III (LPS core synthesis), EC 2.4.1.-
   ADP-L-glycero-D-manno-heptose + phospho-heptosyl-heptosyl-kdo2-lipidA → ADP + H+ + heptosyl-phospho-heptosyl-heptosyl-kdo2-lipidA  (cytoplasm)
   Genes: Providencia_stuartii_FDAARGOS_87__.RAST.CDS.2591

11. LPS heptose kinase II (LPS core synthesis), EC 2.7.1.167
   ATP + heptosyl-phospho-heptosyl-heptosyl-kdo2-lipidA → ADP + H+ + phospho-heptosyl-phospho-heptosyl-heptosyl-kdo2-lipidA  (cytoplasm)
   Genes: Providencia_stuartii_FDAARGOS_87__.RAST.CDS.2575

12. 3-deoxy-D-manno-octulosonic acid transferase III (LPS core biosynthesis), EC 2.4.99.12
   CMP-3-deoxy-D-manno-octulosonate + phospho-heptosyl-phospho-heptosyl-heptosyl-kdo2-lipidA → CMP + H+ + kdo-phospho-heptosyl-phospho-heptosyl-heptosyl-kdo2-lipidA  (cytoplasm)

13. rhamnosyltransferase I (LPS core biosynthesis), EC 2.4.1.-
   dTDP-L-rhamnose + kdo-phospho-heptosyl-phospho-heptosyl-heptosyl-kdo2-lipidA → dTDP + H+ + inner core oligosaccharide lipid A (E coli)  (cytoplasm)

14. glucosyltransferase I (LPS core synthesis), EC 2.4.1.-
   inner core oligosaccharide lipid A (E coli) + UDPglucose → glucosyl-inner core oligosaccharide lipid A + H+ + UDP  (cytoplasm)
   Genes: Providencia_stuartii_FDAARGOS_87__.RAST.CDS.2592

15. galactosyltransferase I (LPS core synthesis), EC 2.4.1.-
   glucosyl-inner core oligosaccharide lipid A + UDPglucose → galactosyl-glucosyl-inner core oligosaccharide lipid A + H+ + UDP  (cytoplasm)

16. glucosyltransferase II (LPS core synthesis), EC 2.4.1.-
   galactosyl-glucosyl-inner core oligosaccharide lipid A + UDPglucose → glucosyl-galactosyl-glucosyl-inner core oligosaccharide lipid A + H+ + UDP  (cytoplasm)
   Genes: Providencia_stuartii_FDAARGOS_87__.RAST.CDS.2594

17. glucosyltransferase III (LPS core synthesis), EC 2.4.1.-
   glucosyl-galactosyl-glucosyl-inner core oligosaccharide lipid A + UDPglucose → glucosyl-glucosyl-galactosyl-glucosyl-inner core oligosaccharide lipid A + H+ + UDP  (cytoplasm)

18. heptosyltransferase IV (LPS core synthesis), EC 2.4.1.56
   ADP-L-glycero-D-manno-heptose + glucosyl-glucosyl-galactosyl-glucosyl-inner core oligosaccharide lipid A → ADP + core oligosaccharide lipid A + H+  (cytoplasm)
   Genes: Providencia_stuartii_FDAARGOS_87__.RAST.CDS.2597

19. 3-deoxy-D-manno-octulosonic acid transferase, EC 2.4.99.12
   CMP-3-deoxy-D-manno-octulosonate + 2,3,23-Tetrakis(beta-hydroxymyristoyl)-D-glucosaminyl-1,6-beta-D-glucosamine 1,4-bisphosphate → CMP + H+ + KDO-lipid IV(A)  (cytoplasm)
   Genes: Providencia_stuartii_FDAARGOS_87__.RAST.CDS.2602

20. sedoheptulose 7-phosphate isomerase (reversible), EC 5.3.1.-
   Sedoheptulose 7-phosphate ⇌ D-Glycero-D-manno-heptose 7-phosphate  (cytoplasm)

21. D-glycero-D-manno-heptose 7-phosphate kinase, EC 2.7.1.167, 2.7.7.70
   ATP + D-Glycero-D-manno-heptose 7-phosphate → ADP + D-Glycero-D-manno-heptose 1,7-bisphosphate + H+  (cytoplasm)

22. D-glycero-D-manno-heptose 1,7-bisphosphate phosphatase, EC 3.1.3.82, 3.1.3.83
   D-Glycero-D-manno-heptose 1,7-bisphosphate + H2O → D-Glycero-D-manno-heptose 1-phosphate + phosphate  (cytoplasm)
   Genes: Providencia_stuartii_FDAARGOS_87__.RAST.CDS.3599

23. D-glycero-D-manno-hepose 1-phosphate adenyltransferase, EC 2.7.1.167, 2.7.7.70
   ATP + D-Glycero-D-manno-heptose 1-phosphate + H+ → ADP-D-glycero-D-manno-heptose + Diphosphate  (cytoplasm)

24. ADP-D-glycero-D-manno-heptose epimerase, EC 5.1.3.20
   ADP-D-glycero-D-manno-heptose → ADP-L-glycero-D-manno-heptose  (cytoplasm)
   Genes: Providencia_stuartii_FDAARGOS_87__.RAST.CDS.2607

25. dTDP-4-dehydrorhamnose reductase, reversible, EC 1.1.1.133
   dTDP-4-dehydro-6-deoxy-L-mannose(2-) + H+ + NADPH ⇌ dTDP-L-rhamnose + NADP+  (cytoplasm)

26. UDP-3-O-acetylglucosamine deacetylase, EC 3.5.1.108
   H2O + UDP-3-O-(3-hydroxytetradecanoyl)-N-acetylglucosamine → Acetate + UDP-3-O-(3-hydroxytetradecanoyl)-D-glucosamine  (cytoplasm)
   Genes: Providencia_stuartii_FDAARGOS_87__.RAST.CDS.1183

27. UDP-3-O-(3-hydroxymyristoyl)glucosamine acyltransferase, EC 2.3.1.191
   (R)-3-Hydroxytetradecanoyl-[acyl-carrier protein] + UDP-3-O-(3-hydroxytetradecanoyl)-D-glucosamine → acyl carrier protein + H+ + UDP-2,3-bis(3-hydroxytetradecanoyl)glucosamine  (cytoplasm)
   Genes: Providencia_stuartii_FDAARGOS_87__.RAST.CDS.3576

28. Lipid A disaccaride synthase, EC 2.4.1.182
   2,3-Bis(3-hydroxytetradecanoyl)-beta-D-glucosaminyl 1-phosphate + UDP-2,3-bis(3-hydroxytetradecanoyl)glucosamine → H+ + Lipid A Disaccharide + UDP  (cytoplasm)
   Genes: Providencia_stuartii_FDAARGOS_87__.RAST.CDS.3579

29. Tetraacyldisaccharide 4kinase, EC 2.7.1.130
   ATP + Lipid A Disaccharide → ADP + H+ + 2,3,23-Tetrakis(beta-hydroxymyristoyl)-D-glucosaminyl-1,6-beta-D-glucosamine 1,4-bisphosphate  (cytoplasm)
   Genes: Providencia_stuartii_FDAARGOS_87__.RAST.CDS.3904

30. UDP-sugar hydrolase, EC 3.6.1.45
   H2O + UDP-2,3-bis(3-hydroxytetradecanoyl)glucosamine → 2 H+ + 2,3-Bis(3-hydroxytetradecanoyl)-beta-D-glucosaminyl 1-phosphate + UMP  (cytoplasm)
   Genes: Providencia_stuartii_FDAARGOS_87__.RAST.CDS.1324

Subsystem: Lipopolysaccharide biosynthesis